Selenocompound metabolism in Clostridium acetobutylicum (strain EA 2018)
Subsystem of Path2Models BMID000000142529, a genome-scale metabolic model of Clostridium acetobutylicum (strain EA 2018). It holds 8 reactions and 11 genes.
The model assigns no subsystems; reactions are grouped by the KEGG pathway of their KEGG reaction, so a group may be only a fragment of its pathway. Arrows are two-way because the pipeline did not curate directions.

reaction | equation | compartment | EC | gene rule | PMID
Hydrogen selenide:NADP+ oxidoreductase | 2 H(+) + 3 H2O + 3 NADP(+) + hydrogen selenide <=> 5 H(+) + selenous acid + 3 NADPH | intracellular | 1.8.1.2, 1.8.1.9 | CEA_G0881 or CEA_G1563 or CEA_G3088 | -
L-selenocysteine selenide-lyase (L-alanine-forming) | H(+) + L-alanine zwitterion + an oxidized electron acceptor + hydrogen selenide <=> AH2 + L-selenocysteine zwitterion | intracellular | 4.4.1.16 | CEA_G3293 | -
ATP:selenate adenylyltransferase | 2 H(+) + selenic acid + ATP <=> 2 H(+) + diphosphate(3-) + adenosine 5'-phosphoselenate | intracellular | 2.7.7.4 | CEA_G0110 or CEA_G0111 | -
Selenomethionine:tRNAMet ligase (AMP-forming) | diphosphate(3-) + AMP + Sem-tRNA(Met) <=> L-selenomethionine + ATP + tRNA(Met) | intracellular | 6.1.1.10 | CEA_G2997 | -
5-methyltetrahydropteroyltri-L-glutamate:L-selenohomocysteine Se-methyltransferase | 5 H(+) + L-selenomethionine + tetrahydropteroyltri-L-glutamate(4-) <=> 5 H(+) + selenohomocysteine + 5-methyltetrahydropteroyltri-L-glutamate(4-) | intracellular | 2.1.1.13, 2.1.1.14 | CEA_G0591 | -
Selenocystathionine L-homocysteine-lyase (deaminating) | 2 H(+) + NH4(+) + pyruvate + selenohomocysteine <=> 2 H(+) + L-selenocystathionine + H2O | intracellular | 4.4.1.8 | CEA_G0401 or CEA_G0942 or CEA_G2977 | -
Se-methyl-L-selenocysteine methaneselenol-lyase (deaminating; pyruvate-forming) | H2O + Se-methyl-L-selenocysteine zwitterion <=> NH4(+) + pyruvate + methylselenol | intracellular | 4.4.1.16 | CEA_G3293 | -
methaneselenol:NADP+ oxidoreductase | 2 H2O + 2 NADP(+) + methylselenol <=> 2 H(+) + Methylselenic acid + 2 NADPH | intracellular | 1.8.1.9 | CEA_G0881 or CEA_G1563 or CEA_G3088 | -

Genes: CEA_G0881, CEA_G1563, CEA_G3088, CEA_G2997, CEA_G3293, CEA_G0110, CEA_G0111, CEA_G0401, CEA_G0942, CEA_G2977, CEA_G0591